Cardiolipin Biosynthesis CL(18:0/18:0/18:0/18:3(9Z,12Z,15Z)) (SMP0084381, PW085399)

Organism: Caenorhabditis elegans
Category: Metabolic

Description:
Cardiolipin (CL) is an important component of the inner mitochondrial membrane where it constitutes about 20% of the total lipid composition. It is essential for the optimal function of numerous enzymes that are involved in mitochondrial energy metabolism (Wikipedia). Cardiolipin biosynthesis occurs mainly in the mitochondria, but there also exists an alternative synthesis route for CDP-diacylglycerol that takes place in the endoplasmic reticulum. This second route may supplement this pathway. All membrane-localized enzymes are coloured dark green in the image. First, dihydroxyacetone phosphate (or glycerone phosphate) from glycolysis is used by the cytosolic enzyme glycerol-3-phosphate dehydrogenase [NAD(+)] to synthesize sn-glycerol 3-phosphate. Second, the mitochondrial outer membrane enzyme glycerol-3-phosphate acyltransferase esterifies an acyl-group to the sn-1 position of sn-glycerol 3-phosphate to form 1-acyl-sn-glycerol 3-phosphate (lysophosphatidic acid or LPA). Third, the enzyme 1-acyl-sn-glycerol-3-phosphate acyltransferase converts LPA into phosphatidic acid (PA or 1,2-diacyl-sn-glycerol 3-phosphate) by esterifying an acyl-group to the sn-2 position of the glycerol backbone. PA is then transferred to the inner mitochondrial membrane to continue cardiolipin synthesis. Fourth, magnesium-dependent phosphatidate cytidylyltransferase catalyzes the conversion of PA into CDP-diacylglycerol. Fifth, CDP-diacylglycerol--glycerol-3-phosphate 3-phosphatidyltransferase synthesizes phosphatidylglycerophosphate (PGP). Sixth, phosphatidylglycerophosphatase and protein-tyrosine phosphatase dephosphorylates PGP to form phosphatidylglycerol (PG). Last, cardiolipin synthase catalyzes the synthesis of cardiolipin by transferring a phosphatidyl group from a second CDP-diacylglycerol to PG.

Proteins:
Probable glycerol-3-phosphate dehydrogenase 2 (gpdh-2, P34517); Probable cardiolipin synthase (CMP-forming) (crls-1, O01916); Uncharacterized protein (F13D11.3, Q19388); CDP-diacylglycerol--glycerol-3-phosphate 3-phosphatidyltransferase (pgs-1, Q9BL79); Phosphatidate cytidylyltransferase (cdgs-1, P53439); Putative 1-acyl-sn-glycerol-3-phosphate acyltransferase acl-1 (acl-1, Q93841); Probable glycerol-3-phosphate acyltransferase, mitochondrial (acl-6, Q22949)

Metabolites:
CDP-DG(18:0/18:0); CDP-DG(18:0/18:3(9Z,12Z,15Z)); CL(18:0/18:0/18:0/18:3(9Z,12Z,15Z)); Coenzyme A; Cytidine monophosphate; Cytidine triphosphate; Dihydroxyacetone phosphate; Glycerol 3-phosphate; Hydrogen Ion; LPA(18:0/0:0); NAD; NADH; PA(18:0/18:0); PG(18:0/18:0); PGP(18:0/18:0); Phosphate; Pyrophosphate; Stearoyl-CoA; Water

Steps:
1. NADH + Dihydroxyacetone phosphate + Hydrogen Ion => NAD + Glycerol 3-phosphate; catalysed by Glycerol-3-phosphate dehydrogenase [NAD(+)], cytoplasmic (gpdh-2)
2. Stearoyl-CoA + Glycerol 3-phosphate => Coenzyme A + LPA(18:0/0:0); catalysed by Probable glycerol-3-phosphate acyltransferase, mitochondrial (acl-6)
3. Stearoyl-CoA + LPA(18:0/0:0) => Coenzyme A + PA(18:0/18:0); catalysed by Putative 1-acyl-sn-glycerol-3-phosphate acyltransferase acl-1 (acl-1)
4. Transport: PA(18:0/18:0) [Mitochondrial Outer Membrane] => PA(18:0/18:0) [Mitochondrial Inner Membrane]
5. Cytidine triphosphate + PA(18:0/18:0) => Pyrophosphate + CDP-DG(18:0/18:0); catalysed by Phosphatidate cytidylyltransferase (cdgs-1); EC 2.7.7.41
6. CDP-DG(18:0/18:0) + Glycerol 3-phosphate => Cytidine monophosphate + PGP(18:0/18:0); catalysed by CDP-diacylglycerol--glycerol-3-phosphate 3-phosphatidyltransferase (pgs-1); EC 2.7.8.5
7. Water + PGP(18:0/18:0) => PG(18:0/18:0) + Phosphate; catalysed by Uncharacterized protein (F13D11.3)
8. CDP-DG(18:0/18:3(9Z,12Z,15Z)) + PG(18:0/18:0) => Cytidine monophosphate + CL(18:0/18:0/18:0/18:3(9Z,12Z,15Z)); catalysed by Probable cardiolipin synthase (CMP-forming) (crls-1)

Linked pathways:
Glycolysis via Dihydroxyacetone phosphate